Generated by homology with MetaCyc database (JunGeng/Microbiota-D3): sucrose biosynthesis II
Organism: Streptococcus gordonii str. Challis substr. CH1
4 reactions and 5 genes.

- ATP + D-Glucose → ADP + D-glucose-6-phosphate + H+ in the system. glucokinase;alpha-D-glucopyranose 6-kinase;ATP:D-glucose 6-phosphotransferase;hexokinase (EC 2.7.1.1, 2.7.1.2), encoded by WP_011999673.1 or WP_012000552.1.
- alpha-D-glucopyranose 1-phosphate ⇌ D-glucose-6-phosphate in the system. phosphoglucomutase;alpha-phosphoglucomutase (EC 5.4.2.2), encoded by WP_012000616.1.
- D-glucose-6-phosphate ⇌ beta-D-fructofuranose 6-phosphate in the system. phosphohexose isomerase;phosphoglucose isomerase;glucose-6-phosphate isomerase;Glucose-6-phosphate isomerase;glucose 6-phosphate isomerase (EC 5.3.1.9), encoded by WP_011999696.1.
- alpha-D-glucopyranose 1-phosphate + H+ + UTP ⇌ UDP-alpha-D-glucose + diphosphate in the system. UTP-glucose-1-phosphate uridylyltransferase;UTP--glucose-1-phosphate uridylyltransferase;UDP-glucose pyrophosphorylase;UTPmdashglucose-1-phosphate uridylyltransferase;UTP:glucose-1-phosphate uridylyltransferase;UDP-galactose/glucose pyrophosphorylase;UDP-D-glucose pyrophosphorylase (EC 2.7.7.64, 2.7.7.9), encoded by WP_011999705.1. PMID 16829585.